Pathway: Biosynthesis of secondary metabolites - Glycomyces sp. TRM65418 (part 2 of 3)
KEGG pathway gly01110
Organism: Glycomyces sp. TRM65418 (Prokaryotes > Bacteria > Actinomycetota > Glycomyces)
The steps and any description are KEGG's general ones. This genome's genes are matched to them by orthology.

## Ubiquinone biosynthesis, prokaryotes, chorismate (+ polyprenyl-PP) => ubiquinol (module M00117, partly present)
7) 2-Methoxy-6-all-trans-polyprenyl-1,4-benzoquinol <=> 5-Methoxy-2-methyl-3-(all-trans-polyprenyl)benzene-1,4-diol. S-Adenosyl-L-methionine + 2-Methoxy-6-all-trans-polyprenyl-1,4-benzoquinol <=> S-Adenosyl-L-homocysteine + 5-Methoxy-2-methyl-3-(all-trans-polyprenyl)benzene-1,4-diol (R09737, EC 2.1.1.201). Catalysed by demethylmenaquinone methyltransferase / 2-methoxy-6-polyprenyl-1,4-benzoquinol methylase: K3N28_11130.
8) 5-Methoxy-2-methyl-3-(all-trans-polyprenyl)benzene-1,4-diol <=> 3-Demethylubiquinol. Reaction R12067. No gene is listed for this step.
9) 3-Demethylubiquinol <=> Ubiquinol. S-Adenosyl-L-methionine + 3-Demethylubiquinol <=> S-Adenosyl-L-homocysteine + Ubiquinol (R12657, EC 2.1.1.64). Catalysed by 2-polyprenyl-6-hydroxyphenyl methylase / 3-demethylubiquinone-9 3-methyltransferase: K3N28_10075.

## Phenylalanine biosynthesis, chorismate => phenylpyruvate => phenylalanine (module M00024, partly present)
1) Chorismate <=> Prephenate (R01715, EC 5.4.99.5). Catalysed by chorismate mutase: K3N28_11605.
2) Prephenate <=> Phenylpyruvate. Prephenate <=> Phenylpyruvate + H2O + CO2 (R01373, EC 4.2.1.51). Catalysed by prephenate dehydratase: pheA (K3N28_13150).
3) Phenylpyruvate <=> L-Phenylalanine. L-Phenylalanine + 2-Oxoglutarate <=> Phenylpyruvate + L-Glutamate (R00694, EC 2.6.1.1, 2.6.1.9). Catalysed by aspartate aminotransferase: K3N28_04305; histidinol-phosphate aminotransferase: K3N28_03090, K3N28_05265, cobC.

## C10-C20 isoprenoid biosynthesis, bacteria (module M00364, partly present)
1) Dimethylallyl diphosphate + Isopentenyl diphosphate <=> Geranyl diphosphate. Dimethylallyl diphosphate + Isopentenyl diphosphate <=> Diphosphate + Geranyl diphosphate (R01658, EC 2.5.1.1). Catalysed by geranylgeranyl diphosphate synthase, type I: K3N28_14505.
2) Geranyl diphosphate + Isopentenyl diphosphate <=> trans,trans-Farnesyl diphosphate. Geranyl diphosphate + Isopentenyl diphosphate <=> Diphosphate + trans,trans-Farnesyl diphosphate (R02003, EC 2.5.1.10). Catalysed by geranylgeranyl diphosphate synthase, type I: K3N28_14505.
3) trans,trans-Farnesyl diphosphate + Isopentenyl diphosphate <=> Geranylgeranyl diphosphate. trans,trans-Farnesyl diphosphate + Isopentenyl diphosphate <=> Diphosphate + Geranylgeranyl diphosphate (R02061, EC 2.5.1.29). Catalysed by geranylgeranyl diphosphate synthase, type I: K3N28_14505.

## Ergothioneine biosynthesis, bacteria, histidine => ergothioneine (module M01062, partly present)
1) L-Glutamate + L-Cysteine => gamma-L-Glutamyl-L-cysteine. ATP + L-Glutamate + L-Cysteine <=> ADP + Orthophosphate + gamma-L-Glutamyl-L-cysteine (R00894, EC 6.3.2.2). Catalysed by glutamate---cysteine ligase: egtA (K3N28_10185).
2) New starting compound: L-Histidine => Hercynine. L-Histidine + 3 S-Adenosyl-L-methionine + H+ <=> Hercynine + 3 S-Adenosyl-L-homocysteine (R01169, EC 2.1.1.44). Catalysed by L-histidine Nalpha-methyltransferase: egtD (K3N28_07610), egtD (K3N28_10175).
3) gamma-L-Glutamyl-L-cysteine + Hercynine => gamma-L-Glutamyl-S-(hercyn-2-yl)-L-cysteine S-oxide. Hercynine + gamma-L-Glutamyl-L-cysteine + Oxygen <=> gamma-L-Glutamyl-S-(hercyn-2-yl)-L-cysteine S-oxide + H2O (R11013, EC 1.14.99.50). Catalysed by gamma-glutamyl hercynylcysteine S-oxide synthase: egtB (K3N28_10180).
4) gamma-L-Glutamyl-S-(hercyn-2-yl)-L-cysteine S-oxide => S-(Hercyn-2-yl)-L-cysteine S-oxide. Reaction R11021. No gene is listed for this step.
5) S-(Hercyn-2-yl)-L-cysteine S-oxide => Ergothioneine. Reaction R11023. No gene is listed for this step.

## Grixazone biosynthesis, aspartate 4-semialdehyde => grixazone B (module M00905, partly present)
1) L-Aspartate 4-semialdehyde => 2-Amino-4,5-dihydroxy-6-oxo-7-(phosphooxy)heptanoate. 2-Amino-4,5-dihydroxy-6-oxo-7-(phosphooxy)heptanoate <=> Glycerone phosphate + L-Aspartate 4-semialdehyde (R10673, EC 4.1.2.56). Catalysed by 2-amino-4,5-dihydroxy-6-oxo-7-(phosphooxy)heptanoate synthase: K3N28_00690.
2) 2-Amino-4,5-dihydroxy-6-oxo-7-(phosphooxy)heptanoate <=> 3-Amino-4-hydroxybenzoate. 2-Amino-4,5-dihydroxy-6-oxo-7-(phosphooxy)heptanoate <=> 3-Amino-4-hydroxybenzoate + Orthophosphate + 2 H2O (R10469, EC 4.1.99.20). Catalysed by 3-amino-4-hydroxybenzoic acid synthase: K3N28_00695.
3) 3-Amino-4-hydroxybenzoate <=> Grixazone B. Reaction R10720. No gene is listed for this step.

## Further reactions
- 3-Oxo-OPC8-CoA <=> OPC6-CoA. OPC6-CoA + Acetyl-CoA <=> CoA + 3-Oxo-OPC8-CoA (R07891, EC 2.3.1.16). Catalysed by acetyl-CoA acyltransferase: K3N28_17005, K3N28_17465.
- 3-Oxo-OPC6-CoA <=> OPC4-CoA. OPC4-CoA + Acetyl-CoA <=> CoA + 3-Oxo-OPC6-CoA (R07895, EC 2.3.1.16). Catalysed by acetyl-CoA acyltransferase: K3N28_17005, K3N28_17465.
- 3-Oxo-OPC4-CoA <=> (+)-7-Isojasmonic acid CoA. (+)-7-Isojasmonic acid CoA + Acetyl-CoA <=> CoA + 3-Oxo-OPC4-CoA (R07899, EC 2.3.1.16). Catalysed by acetyl-CoA acyltransferase: K3N28_17005, K3N28_17465.
- Acetyl-CoA <=> Acetoacetyl-CoA. 2 Acetyl-CoA <=> CoA + Acetoacetyl-CoA (R00238, EC 2.3.1.16, 2.3.1.9). Catalysed by acetyl-CoA C-acetyltransferase: K3N28_09005, K3N28_21810; acetyl-CoA acyltransferase: K3N28_17005, K3N28_17465.
- trans-Anhydromevalonate 5-phosphate <=> Isopentenyl phosphate. trans-Anhydromevalonate 5-phosphate <=> Isopentenyl phosphate + CO2 (R12895, EC 4.1.1.126). Catalysed by flavin prenyltransferase: K3N28_06640.
- Chorismate <=> 2-Amino-2-deoxyisochorismate. 2-Amino-2-deoxyisochorismate + L-Glutamate <=> Chorismate + L-Glutamine (R08956, EC 2.6.1.86). Catalysed by 2-amino-4-deoxychorismate synthase: K3N28_00675.
- 2-Amino-2-deoxyisochorismate <=> (5S,6S)-6-Amino-5-hydroxycyclohexa-1,3-diene-1-carboxylate. 2-Amino-2-deoxyisochorismate + H2O <=> (5S,6S)-6-Amino-5-hydroxycyclohexa-1,3-diene-1-carboxylate + Pyruvate (R11463, EC 3.3.2.15). Catalysed by trans-2,3-dihydro-3-hydroxyanthranilic acid synthase: K3N28_00720.
- (5S,6S)-6-Amino-5-hydroxycyclohexa-1,3-diene-1-carboxylate <=> (1R,6S)-6-Amino-5-oxocyclohex-2-ene-1-carboxylate (R09707, EC 5.3.3.17). Catalysed by trans-2,3-dihydro-3-hydroxyanthranilate isomerase: K3N28_20535.
- Glycolate + Oxygen <=> Glyoxylate + Hydrogen peroxide (R00475, EC 1.1.3.15). Catalysed by glycolate dehydrogenase FAD-linked subunit: K3N28_13550.
- Hydrogen peroxide <=> Oxygen. 2 Hydrogen peroxide <=> Oxygen + 2 H2O (R00009, EC 1.11.1.6). Catalysed by catalase: K3N28_16030.
- Glyoxylate + L-Glutamate <=> 2-Oxoglutarate + Glycine. Glycine + 2-Oxoglutarate <=> Glyoxylate + L-Glutamate (R00372, EC 2.6.1.-). Catalysed by 2-aminoadipate transaminase: K3N28_13660, K3N28_16995.
- Glycine <=> L-Serine. 5,10-Methylenetetrahydrofolate + Glycine + H2O <=> Tetrahydrofolate + L-Serine (R00945, EC 2.1.2.1). Catalysed by glycine hydroxymethyltransferase: K3N28_23000.
- Glycine <=> Ammonia. Glycine + Tetrahydrofolate + NAD+ <=> 5,10-Methylenetetrahydrofolate + Ammonia + CO2 + NADH + H+ (R01221, EC 1.4.1.27). Catalysed by glycine cleavage system P protein (glycine dehydrogenase): gcvP (K3N28_08940); dihydrolipoyl dehydrogenase: lpdA (K3N28_03975); glycine cleavage system T protein (aminomethyltransferase): gcvT (K3N28_03960); glycine cleavage system H protein: gcvH (K3N28_08920).
- Demethylmenaquinol <=> Menaquinol. Demethylmenaquinol + S-Adenosyl-L-methionine <=> Menaquinol + S-Adenosyl-L-homocysteine (R09736, EC 2.1.1.163). Catalysed by demethylmenaquinone methyltransferase / 2-methoxy-6-polyprenyl-1,4-benzoquinol methylase: K3N28_11130.
- D-Fructose 6-phosphate <=> D-Mannose 6-phosphate. D-Mannose 6-phosphate <=> D-Fructose 6-phosphate (R00772, EC 5.3.1.8). Catalysed by mannose-6-phosphate isomerase: manA (K3N28_07215); glucose/mannose-6-phosphate isomerase: K3N28_07220.
- D-Mannose 6-phosphate <=> D-Mannose 1-phosphate (R01818, EC 5.4.2.8). Catalysed by phosphomannomutase: K3N28_06510, K3N28_07230.
- D-Mannose 1-phosphate <=> GDP-mannose. GTP + D-Mannose 1-phosphate <=> Diphosphate + GDP-mannose (R00885, EC 2.7.7.13). Catalysed by mannose-1-phosphate guanylyltransferase: K3N28_07255.
- GDP-mannose <=> GDP-L-galactose (R00889, EC 5.1.3.18). Catalysed by GDP-D-mannose 3', 5'-epimerase: K3N28_02750.
- L-Galactose <=> L-Galactono-1,4-lactone. L-Galactose + NAD+ <=> L-Galactono-1,4-lactone + NADH + H+ (R07675, EC 1.1.1.122). Catalysed by D-threo-aldose 1-dehydrogenase: K3N28_07290, K3N28_13335.
- Anthraniloyl-CoA <=> 2-Methylquinolin-4-ol. Anthraniloyl-CoA + 2 Malonyl-CoA <=> 2-Methylquinolin-4-ol + 3 CO2 + 3 CoA (R12049, EC 2.3.1.-). Catalysed by acyl carrier protein: K3N28_02655.
- Indoleglycerol phosphate <=> Indole. Indoleglycerol phosphate <=> Indole + D-Glyceraldehyde 3-phosphate (R02340, EC 4.2.1.20). Catalysed by tryptophan synthase alpha chain: trpA; tryptophan synthase beta chain: trpB.
- L-Methionine <=> S-Adenosyl-L-methionine. Orthophosphate + Diphosphate + S-Adenosyl-L-methionine <=> ATP + L-Methionine + H2O (R00177, EC 2.5.1.6). Catalysed by S-adenosylmethionine synthetase: metK (K3N28_15075).
- O-Phospho-L-serine <=> N-[(2S)-2-Amino-2-carboxyethyl]-L-glutamate. O-Phospho-L-serine + L-Glutamate <=> N-[(2S)-2-Amino-2-carboxyethyl]-L-glutamate + Orthophosphate (R11705, EC 2.5.1.140). Catalysed by N-(2-amino-2-carboxyethyl)-L-glutamate synthase: sbnA (K3N28_00620).
- 2-[(L-Alanin-3-ylcarbamoyl)methyl]-2-hydroxybutanedioate <=> 2-[(2-Aminoethylcarbamoyl)methyl]-2-hydroxybutanedioate. 2-[(L-Alanin-3-ylcarbamoyl)methyl]-2-hydroxybutanedioate <=> 2-[(2-Aminoethylcarbamoyl)methyl]-2-hydroxybutanedioate + CO2 (R12309, EC 4.1.1.117). Catalysed by 2-[(L-alanin-3-ylcarbamoyl)methyl]-2-hydroxybutanedioate decarboxylase: K3N28_09085.
- dTDP-glucose <=> dTDP-4-oxo-6-deoxy-D-glucose. dTDP-glucose <=> dTDP-4-oxo-6-deoxy-D-glucose + H2O (R06513, EC 4.2.1.46). Catalysed by dTDP-glucose 4,6-dehydratase: K3N28_23030.
- Fe-coproporphyrin III <=> Heme. Fe-coproporphyrin III + 2 Hydrogen peroxide <=> Heme + 2 CO2 + 4 H2O (R11522, EC 1.3.98.5). Catalysed by hydrogen peroxide-dependent heme synthase: K3N28_17435.
- N5-Citryl-D-ornithine + Citrate <=> Staphyloferrin A. N5-Citryl-D-ornithine + Citrate + ATP <=> Staphyloferrin A + AMP + Diphosphate (R12354, EC 6.3.2.57). Catalysed by staphyloferrin A synthase: K3N28_09090.
- L-Arogenate <=> L-Phenylalanine. L-Arogenate <=> L-Phenylalanine + H2O + CO2 (R00691, EC 4.2.1.51). Catalysed by prephenate dehydratase: pheA.
- O-Acetyl-L-serine + Hydrogen sulfide <=> L-Cysteine. O-Acetyl-L-serine + Hydrogen sulfide <=> L-Cysteine + Acetate (R00897, EC 2.5.1.47). Catalysed by cysteine synthase: K3N28_15615.
- trans,trans-Farnesyl diphosphate <=> (1E,4S,5E,7R)-Germacra-1(10),5-dien-11-ol. trans,trans-Farnesyl diphosphate + H2O <=> (1E,4S,5E,7R)-Germacra-1(10),5-dien-11-ol + Diphosphate (R07647, EC 4.2.3.22). Catalysed by germacradienol/geosmin synthase: K3N28_04695.
- (1E,4S,5E,7R)-Germacra-1(10),5-dien-11-ol <=> Geosmin. (1E,4S,5E,7R)-Germacra-1(10),5-dien-11-ol + H2O <=> Geosmin + Acetone (R09487, EC 4.1.99.16). Catalysed by germacradienol/geosmin synthase: K3N28_04695.
- Acyl-carrier protein + Malonyl-CoA <=> Malonyl-[acyl-carrier protein]. Malonyl-CoA + Acyl-carrier protein <=> CoA + Malonyl-[acyl-carrier protein] (R01626, EC 2.3.1.39). Catalysed by [acyl-carrier-protein] S-malonyltransferase: K3N28_02645.
- Ultra-long-chain mono-unsaturated trans-2-enoyl-[acyl-carrier protein] <=> Ultra-long-chain mono-unsaturated acyl-[acyl-carrier protein]. Ultra-long-chain mono-unsaturated acyl-[acyl-carrier protein] + NAD+ <=> Ultra-long-chain mono-unsaturated trans-2-enoyl-[acyl-carrier protein] + NADH + H+ (R13269, EC 1.3.1.118). Catalysed by meromycolic acid enoyl-[acyl-carrier protein] reductase: fabI (K3N28_15275).
- Ultra-long-chain di-unsaturated trans-2-enoyl-[acyl-carrier protein] <=> Ultra-long-chain di-unsaturated acyl-[acyl-carrier protein]. Ultra-long-chain di-unsaturated acyl-[acyl-carrier protein] + NAD+ <=> Ultra-long-chain di-unsaturated trans-2-enoyl-[acyl-carrier protein] + NADH + H+ (R13273, EC 1.3.1.118). Catalysed by meromycolic acid enoyl-[acyl-carrier protein] reductase: fabI.
- Acetyl-CoA <=> Malonyl-CoA. ATP + Acetyl-CoA + HCO3- <=> ADP + Orthophosphate + Malonyl-CoA (R00742, EC 6.4.1.2). Catalysed by acetyl-CoA/propionyl-CoA/long-chain acyl-CoA carboxylase, biotin carboxylase, biotin carboxyl carrier protein: K3N28_06570.
- Acetaldehyde <=> Acetate. Acetaldehyde + NAD+ + H2O <=> Acetate + NADH + H+ (R00710, EC 1.2.1.3). Catalysed by aldehyde dehydrogenase (NAD+): K3N28_06495, K3N28_16045.
- Acetate <=> Acetyl-CoA. ATP + Acetate + CoA <=> AMP + Diphosphate + Acetyl-CoA (R00235, EC 6.2.1.1). Catalysed by acetyl-CoA synthetase: acs (K3N28_06320).
- Propanoyl-CoA + Acetyl-CoA <=> 2-Methylacetoacetyl-CoA. Propanoyl-CoA + Acetyl-CoA <=> CoA + 2-Methylacetoacetyl-CoA (R00927, EC 2.3.1.16). Catalysed by acetyl-CoA acyltransferase: K3N28_17005, K3N28_17465.
- cis-beta-D-Glucosyl-2-hydroxycinnamate <=> cis-2-Hydroxycinnamate. cis-beta-D-Glucosyl-2-hydroxycinnamate + H2O <=> cis-2-Hydroxycinnamate + D-Glucose (R04998, EC 3.2.1.21). Catalysed by beta-glucosidase: K3N28_04395, K3N28_13180, K3N28_14365, K3N28_18320; beta-glucosidase: K3N28_04280, K3N28_09500, K3N28_16260.
- Malonyl-CoA <=> Dodecanoyl-[acyl-carrier protein]. Malonyl-CoA + Acetyl-CoA <=> Dodecanoyl-[acyl-carrier protein] (R11671). Catalysed by 3-oxoacyl-[acyl-carrier protein] reductase: K3N28_07280, fabG (K3N28_08995), K3N28_20545; [acyl-carrier-protein] S-malonyltransferase: K3N28_02645.
- L-Aspartate <=> Oxaloacetate. L-Aspartate + 2-Oxoglutarate <=> Oxaloacetate + L-Glutamate (R00355, EC 2.6.1.1). Catalysed by aspartate aminotransferase: K3N28_04305.
- Glycerone phosphate <=> sn-Glycerol 1-phosphate. sn-Glycerol 1-phosphate + NAD+ <=> Glycerone phosphate + NADH + H+ (R05679, EC 1.1.1.261). Catalysed by glycerol-1-phosphate dehydrogenase [NAD(P)+]: K3N28_05355.
- Glycerone phosphate <=> sn-Glycerol 1-phosphate. sn-Glycerol 1-phosphate + NADP+ <=> Glycerone phosphate + NADPH + H+ (R05680, EC 1.1.1.261). Catalysed by glycerol-1-phosphate dehydrogenase [NAD(P)+]: K3N28_05355.
- Pyruvate <=> Phosphoenolpyruvate. ATP + Pyruvate <=> ADP + Phosphoenolpyruvate (R00200, EC 2.7.1.40). Catalysed by pyruvate kinase: pyk (K3N28_01035).
- Pyruvate <=> Acetyl-CoA. Pyruvate + CoA + NAD+ <=> Acetyl-CoA + CO2 + NADH + H+ (R00209, EC 1.2.1.104). Catalysed by pyruvate dehydrogenase E1 component: aceE (K3N28_02630); dihydrolipoyl dehydrogenase: lpdA; pyruvate dehydrogenase E2 component (dihydrolipoyllysine-residue acetyltransferase): sucB (K3N28_03980).
- Pyruvate <=> Acetyl-CoA. 2 Reduced ferredoxin + Acetyl-CoA + CO2 + 2 H+ <=> 2 Oxidized ferredoxin + Pyruvate + CoA (R01196, EC 1.2.7.11). Catalysed by 2-oxoglutarate/2-oxoacid ferredoxin oxidoreductase subunit alpha: K3N28_11255; 2-oxoglutarate/2-oxoacid ferredoxin oxidoreductase subunit beta: K3N28_11250.
- Oxaloacetate <=> Phosphoenolpyruvate. GTP + Oxaloacetate <=> GDP + Phosphoenolpyruvate + CO2 (R00431, EC 4.1.1.32). Catalysed by phosphoenolpyruvate carboxykinase (GTP): K3N28_12110.
- Oxaloacetate <=> Phosphoenolpyruvate. ITP + Oxaloacetate <=> IDP + Phosphoenolpyruvate + CO2 (R00726, EC 4.1.1.32). Catalysed by phosphoenolpyruvate carboxykinase (GTP): K3N28_12110.
- 4-Coumarate <=> 4-Hydroxystyrene. 4-Coumarate <=> 4-Hydroxystyrene + CO2 (R02952, EC 4.1.1.102). Catalysed by flavin prenyltransferase: K3N28_06640.
- L-Tyrosine <=> 3-(4-Hydroxyphenyl)pyruvate. L-Tyrosine + 2-Oxoglutarate <=> 3-(4-Hydroxyphenyl)pyruvate + L-Glutamate (R00734, EC 2.6.1.1, 2.6.1.9). Catalysed by aspartate aminotransferase: K3N28_04305; histidinol-phosphate aminotransferase: K3N28_03090, K3N28_05265, cobC.
- Isopentenyl diphosphate + Geranyl diphosphate <=> 2-cis,6-trans-Farnesyl diphosphate. Geranyl diphosphate + Isopentenyl diphosphate <=> 2-cis,6-trans-Farnesyl diphosphate + Diphosphate (R08528, EC 2.5.1.68). Catalysed by short-chain Z-isoprenyl diphosphate synthase: K3N28_12115.
- 2-cis,6-trans-Farnesyl diphosphate <=> trans,polycis-Polyprenyl diphosphate. 2-cis,6-trans-Farnesyl diphosphate + n Isopentenyl diphosphate <=> n Diphosphate + trans,polycis-Polyprenyl diphosphate (R09731, EC 2.5.1.88). Catalysed by trans,polycis-polyprenyl diphosphate synthase: K3N28_04635.
- Dimethylallyl diphosphate <=> tRNA containing 6-isopentenyladenosine. Dimethylallyl diphosphate + tRNA adenine <=> Diphosphate + tRNA containing 6-isopentenyladenosine (R01122, EC 2.5.1.75). Catalysed by tRNA dimethylallyltransferase: miaA (K3N28_17290).
- Dimethylallyl diphosphate <=> 1-Hydroxy-2-methyl-2-butenyl 4-diphosphate. Dimethylallyl diphosphate + 2 Oxidized ferredoxin + H2O <=> 1-Hydroxy-2-methyl-2-butenyl 4-diphosphate + 2 Reduced ferredoxin + 2 H+ (R08210, EC 1.17.7.4). Catalysed by 4-hydroxy-3-methylbut-2-en-1-yl diphosphate reductase: ispH, K3N28_07640.
- Chorismate <=> 3-[(1-Carboxyvinyl)oxy]benzoate. Chorismate <=> 3-[(1-Carboxyvinyl)oxy]benzoate + H2O (R10666, EC 4.2.1.151). Catalysed by chorismate dehydratase: K3N28_06360.
- 3-[(1-Carboxyvinyl)oxy]benzoate <=> 6-Amino-6-deoxyfutalosine. S-Adenosyl-L-methionine + 3-[(1-Carboxyvinyl)oxy]benzoate + H2O <=> 6-Amino-6-deoxyfutalosine + L-Methionine + HCO3- (R10667, EC 2.5.1.120). Catalysed by aminodeoxyfutalosine synthase: mqnE (K3N28_06340).
- Dehypoxanthine futalosine <=> Cyclic dehypoxanthine futalosine. Dehypoxanthine futalosine + S-Adenosyl-L-methionine <=> Cyclic dehypoxanthine futalosine + 5'-Deoxyadenosine + L-Methionine (R08588, EC 1.21.98.1). Catalysed by cyclic dehypoxanthinyl futalosine synthase: mqnC (K3N28_06370).
- Cyclic dehypoxanthine futalosine <=> 1,4-Dihydroxy-6-naphthoate. Cyclic dehypoxanthine futalosine <=> 1,4-Dihydroxy-6-naphthoate + Glycerone (R08589, EC 4.1.99.29). Catalysed by 5,8-dihydroxy-2-naphthoate synthase: K3N28_16425.
- Menaquinone <=> Menaquinol. Menaquinone + H+ + NADH <=> Menaquinol + NAD+ (R02964, EC 1.6.5.2). Catalysed by NAD(P)H dehydrogenase (quinone): K3N28_19295; NAD(P)H dehydrogenase (quinone): wrbA (K3N28_11145); NAD(P)H dehydrogenase (quinone): K3N28_14880, K3N28_18560.
- Futalosine <=> Dehypoxanthine futalosine. Futalosine + H2O <=> Dehypoxanthine futalosine + Hypoxanthine (R08587, EC 3.2.2.26). Catalysed by futalosine hydrolase: mqnB (K3N28_16420).
- (2S,3S)-2,3-Dihydro-2,3-dihydroxybenzoate <=> 2,3-Dihydroxybenzoate. (2S,3S)-2,3-Dihydro-2,3-dihydroxybenzoate + NAD+ <=> 2,3-Dihydroxybenzoate + NADH + H+ (R01505, EC 1.3.1.28). Catalysed by 2,3-dihydro-2,3-dihydroxybenzoate dehydrogenase: K3N28_00715.
- Phylloquinol <=> Phylloquinone. Phylloquinone + NADH + H+ <=> Phylloquinol + NAD+ (R03816, EC 1.6.5.2). Catalysed by NAD(P)H dehydrogenase (quinone): K3N28_19295; NAD(P)H dehydrogenase (quinone): wrbA; NAD(P)H dehydrogenase (quinone): K3N28_14880, K3N28_18560.
- L-Valine <=> 3-Methyl-2-oxobutanoic acid. L-Valine + H2O + NAD+ <=> 3-Methyl-2-oxobutanoic acid + Ammonia + NADH + H+ (R01434, EC 1.4.1.23). Catalysed by valine dehydrogenase (NAD+): K3N28_16720.
- 2-Oxoglutarate <=> Succinyl-CoA. 2 Reduced ferredoxin + Succinyl-CoA + CO2 + 2 H+ <=> 2 Oxidized ferredoxin + 2-Oxoglutarate + CoA (R01197, EC 1.2.7.11, 1.2.7.3). Catalysed by 2-oxoglutarate/2-oxoacid ferredoxin oxidoreductase subunit alpha: K3N28_11255; 2-oxoglutarate/2-oxoacid ferredoxin oxidoreductase subunit beta: K3N28_11250.
- 2-Oxoglutarate <=> Succinyl-CoA. 2-Oxoglutarate + CoA + NAD+ <=> Succinyl-CoA + CO2 + NADH + H+ (R08549, EC 1.2.1.105). Catalysed by dihydrolipoyl dehydrogenase: lpdA; multifunctional 2-oxoglutarate metabolism enzyme: K3N28_04770.
- L-Glutamate <=> 2-Oxoglutarate. 2 L-Glutamate + NADP+ <=> L-Glutamine + 2-Oxoglutarate + NADPH + H+ (R00114, EC 1.4.1.13). Catalysed by glutamate synthase (NADPH) large chain: gltB (K3N28_01045); glutamate synthase (NADPH) small chain: K3N28_01040.
- L-Glutamate <=> N-Acetyl-L-glutamate. Acetyl-CoA + L-Glutamate <=> CoA + N-Acetyl-L-glutamate (R00259, EC 2.3.1.1). Catalysed by glutamate N-acetyltransferase / amino-acid N-acetyltransferase: argJ (K3N28_02295); N-acetylglutamate synthase: K3N28_04935.
- N-Acetyl-L-glutamate <=> N-Acetyl-L-glutamate 5-phosphate. ATP + N-Acetyl-L-glutamate <=> ADP + N-Acetyl-L-glutamate 5-phosphate (R02649, EC 2.7.2.8). Catalysed by acetylglutamate kinase: argB (K3N28_02290), K3N28_10275.
- L-Glutamate + L-Aspartate 4-semialdehyde <=> 2-Oxoglutarate + L-2,4-Diaminobutanoate (R06977, EC 2.6.1.76). Catalysed by diaminobutyrate-2-oxoglutarate transaminase: ectB (K3N28_20625).
- Uroporphyrinogen I <=> Coproporphyrinogen I. Uroporphyrinogen I <=> Coproporphyrinogen I + 4 CO2 (R04972, EC 4.1.1.37). Catalysed by uroporphyrinogen decarboxylase: hemE.
- Coproporphyrinogen III <=> Coproporphyrin III. Coproporphyrinogen III + 3 Oxygen <=> Coproporphyrin III + 3 Hydrogen peroxide (R04178, EC 1.3.3.15). Catalysed by protoporphyrinogen/coproporphyrinogen III oxidase: hemG.
- Protoporphyrin <=> Magnesium protoporphyrin. ATP + Protoporphyrin + Magnesium cation + H2O <=> ADP + Orthophosphate + Magnesium protoporphyrin + 2 H+ (R03877, EC 6.6.1.1). Catalysed by magnesium chelatase subunit D: K3N28_15840.
- Heme <=> Heme O. Heme + H2O + trans,trans-Farnesyl diphosphate <=> Heme O + Diphosphate (R07411, EC 2.5.1.141). Catalysed by heme o synthase: K3N28_14720.
- Heme O <=> Heme A. Heme O + H2O + 2 Acceptor <=> Heme A + 2 Reduced acceptor (R07412, EC 1.17.99.9). Catalysed by heme a synthase: K3N28_14805.
- Heme <=> Biliverdin. Heme + 6 Reduced ferredoxin + 3 Oxygen + 6 H+ <=> Biliverdin + Fe2+ + CO + 6 Oxidized ferredoxin + 3 H2O (R11579, EC 1.14.15.20). Catalysed by heme oxygenase (biliverdin-producing, ferredoxin): K3N28_11620.
- 3-Phospho-D-glycerate <=> 3-Phospho-D-glyceroyl phosphate. ATP + 3-Phospho-D-glycerate <=> ADP + 3-Phospho-D-glyceroyl phosphate (R01512, EC 2.7.2.3). Catalysed by phosphoglycerate kinase: K3N28_14660.
- 3-Phospho-D-glycerate <=> 3-Phosphonooxypyruvate. 3-Phospho-D-glycerate + NAD+ <=> 3-Phosphonooxypyruvate + NADH + H+ (R01513, EC 1.1.1.95). Catalysed by D-3-phosphoglycerate dehydrogenase / 2-oxoglutarate reductase: serA (K3N28_14475).
- L-Serine <=> Pyruvate. L-Serine <=> Pyruvate + Ammonia (R00220, EC 4.3.1.19). Catalysed by threonine dehydratase: ilvA (K3N28_21870).
- O-Phospho-L-serine <=> 3-Phosphonooxypyruvate. O-Phospho-L-serine + 2-Oxoglutarate <=> 3-Phosphonooxypyruvate + L-Glutamate (R04173, EC 2.6.1.52). Catalysed by phosphoserine aminotransferase: serC (K3N28_16860).
- L-Serine <=> L-Cysteine. L-Serine + Hydrogen sulfide <=> L-Cysteine + H2O (R00891, EC 4.2.1.22). Catalysed by cystathionine beta-synthase: K3N28_17095.
- L-Serine <=> L-Cystathionine. L-Serine + L-Homocysteine <=> L-Cystathionine + H2O (R01290, EC 4.2.1.22). Catalysed by cystathionine beta-synthase: K3N28_17095.
- L-Cystathionine <=> L-Cysteine. L-Cystathionine + H2O <=> L-Cysteine + Ammonia + 2-Oxobutanoate (R01001, EC 4.4.1.1). Catalysed by cystathionine gamma-lyase: K3N28_12870.
- L-Cystathionine <=> L-Homocysteine. L-Cystathionine + H2O <=> L-Homocysteine + Ammonia + Pyruvate (R01286, EC 4.4.1.13). Catalysed by cysteine-S-conjugate beta-lyase: K3N28_18365.
- L-Homocysteine <=> L-Methionine. 5-Methyltetrahydrofolate + L-Homocysteine <=> Tetrahydrofolate + L-Methionine (R00946, EC 2.1.1.13). Catalysed by 5-methyltetrahydrofolate--homocysteine methyltransferase: metH (K3N28_19340).
- 2-(2'-Methylthio)ethylmalic acid <=> 3-(2'-Methylthio)ethylmalic acid (R08620, EC 4.2.1.170). Catalysed by 3-isopropylmalate/(R)-2-methylmalate dehydratase large subunit: leuC.
- 2-Oxo-5-methylthiopentanoic acid <=> Homomethionine. 2-Oxo-5-methylthiopentanoic acid + L-Amino acid <=> Homomethionine + 2-Oxo acid (R08622, EC 2.6.1.-). Catalysed by branched-chain amino acid aminotransferase: K3N28_14485.
- L-Homocysteine <=> L-Methionine. 5-Methyltetrahydropteroyltri-L-glutamate + L-Homocysteine <=> Tetrahydropteroyltri-L-glutamate + L-Methionine (R04405, EC 2.1.1.14). Catalysed by 5-methyltetrahydropteroyltriglutamate--homocysteine methyltransferase: metE (K3N28_13885).
- D-Glycerate <=> 2-Phospho-D-glycerate. D-Glycerate + ATP <=> 2-Phospho-D-glycerate + ADP (R08572, EC 2.7.1.165). Catalysed by glycerate 2-kinase: K3N28_17260.
- 2-Phospho-D-glycerate <=> Phosphoenolpyruvate. 2-Phospho-D-glycerate <=> Phosphoenolpyruvate + H2O (R00658, EC 4.2.1.11). Catalysed by enolase 1/2/3: eno (K3N28_07845).
- 2-Phospho-D-glycerate <=> 3-Phospho-D-glycerate (R01518, EC 5.4.2.11). Catalysed by 2,3-bisphosphoglycerate-dependent phosphoglycerate mutase: K3N28_05500.
- Ammonia <=> L-Glutamine. L-Glutamine + H2O <=> L-Glutamate + Ammonia (R00256, EC 3.5.1.2, 6.3.5.5). Catalysed by carbamoyl-phosphate synthase large subunit: carB; carbamoyl-phosphate synthase small subunit: carA; phosphoribosylformylglycinamidine synthase subunit PurQ / glutaminase: purQ (K3N28_13495).
- Acarbose <=> Acarbose 7IV-phosphate. ATP + Acarbose <=> ADP + Acarbose 7IV-phosphate (R11184, EC 2.7.1.187). Catalysed by acarbose 7IV-phosphotransferase: K3N28_04365.
- L-Proline <=> (S)-1-Pyrroline-5-carboxylate. L-Proline + NAD+ <=> (S)-1-Pyrroline-5-carboxylate + NADH + H+ (R01248, EC 1.5.1.2). Catalysed by pyrroline-5-carboxylate reductase: K3N28_18700, proC (K3N28_20365), K3N28_21270.
- L-Proline <=> (S)-1-Pyrroline-5-carboxylate. L-Proline + NADP+ <=> (S)-1-Pyrroline-5-carboxylate + NADPH + H+ (R01251, EC 1.5.1.2). Catalysed by pyrroline-5-carboxylate reductase: K3N28_18700, proC, K3N28_21270.
- L-Proline <=> (S)-1-Pyrroline-5-carboxylate. L-Proline + Quinone <=> (S)-1-Pyrroline-5-carboxylate + Hydroquinone (R01253, EC 1.5.5.2). Catalysed by proline dehydrogenase: K3N28_06835.
- ATP + Glycerol <=> ADP + sn-Glycerol 3-phosphate (R00847, EC 2.7.1.30). Catalysed by glycerol kinase: glpK (K3N28_19625).
